Amino sugar and nucleotide sugar metabolism in Lactiplantibacillus plantarum
Subsystem of Lactobacillus plantarum strain FlyG8.1.2 (Tjmoutinho/Lactobacillus), a genome-scale metabolic model of Lactiplantibacillus plantarum. It holds 15 reactions and 18 genes.
The model file names no subsystems; reactions are grouped by the subsystem or pathway that their identifiers have in BiGG, VMH, KEGG or MetaCyc, so a group may be only a fragment of its pathway.

- ATP + L-Arabinose <-> ADP + H+ + beta-L-Arabinose 1-phosphate in the cytosol. ATP:L-arabinose 1-phosphotransferase (EC 2.7.1.46), encoded by 1590_._605_._peg_._453.
- CDPparatose <-> CDPtyvelose in the cytosol. CDP-3,6-dideoxy-D-glucose 2-epimerase (EC 5.1.3.10), encoded by 1590_._605_._peg_._2284.
- H2O + N-Acetyl-D-glucosamine 6-phosphate <-> Acetate + D-Glucosamine phosphate in the cytosol. N-Acetyl-D-glucosamine-6-phosphate amidohydrolase (EC 3.5.1.25), encoded by 1590_._605_._peg_._982.
- H2O + D-Glucosamine phosphate -> NH3 + D-fructose-6-phosphate in the cytosol. D-glucosamine-6-phosphate aminohydrolase (ketol isomerizing) (EC 3.5.99.6), encoded by 1590_._605_._peg_._1534.
- D-Glucosamine1-phosphate <-> D-Glucosamine phosphate in the cytosol. D-Glucosamine 1-phosphate 1,6-phosphomutase (EC 5.4.2.10), encoded by 1590_._605_._peg_._3309.
- N-Acetyl-D-glucosamine 6-phosphate <-> N-Acetylmannosamine 6-phosphate in the cytosol. N-Acetyl-D-glucosamine 6-phosphate 2-epimerase (EC 5.1.3.9), encoded by 1590_._605_._peg_._429.
- ATP + N-Acetyl-D-mannosamine <-> ADP + H+ + N-Acetylmannosamine 6-phosphate in the cytosol. ATP:N-acyl-D-mannosamine 6-phosphotransferase (EC 2.7.1.60), encoded by 1590_._605_._peg_._1957 or 1590_._605_._peg_._2665.
- NADP + UDP-MurNAc <-> NADPH + H+ + UDP-N-acetylglucosamine enolpyruvate in the cytosol. UDP-N-acetylmuramate:NADP+ oxidoreductase (EC 1.1.1.158, 1.3.1.98), encoded by 1590_._605_._peg_._3315.
- UDP-N-acetylglucosamine + Phosphoenolpyruvate <-> Phosphate + UDP-N-acetylglucosamine enolpyruvate in the cytosol. Phosphoenolpyruvate:UDP-N-acetyl-D-glucosamine 1-carboxyvinyl-transferase (EC 2.5.1.7), encoded by 1590_._605_._peg_._2033 or 1590_._605_._peg_._2034 or 1590_._605_._peg_._3044.
- Acetyl-CoA + D-Glucosamine1-phosphate -> CoA + H+ + N-Acetyl-D-glucosamine1-phosphate in the cytosol. Acetyl-CoA:D-glucosamine-1-phosphate N-acetyltransferase (EC 2.3.1.157), encoded by 1590_._605_._peg_._2014 and 1590_._605_._peg_._2014.
- UTP + N-Acetyl-D-glucosamine1-phosphate <-> PPi + UDP-N-acetylglucosamine in the cytosol. UTP:N-acetyl-alpha-D-glucosamine-1-phosphate uridylyltransferase (EC 2.7.7.23), encoded by (1590_._605_._peg_._2014 and 1590_._605_._peg_._2014) or 1590_._605_._peg_._2742.
- H2O + UDP-N-acetylglucosamine -> UDP + N-Acetyl-D-mannosamine in the cytosol. UDP-N-acetyl-D-glucosamine 2-epimerase (EC 3.2.1.183, 5.1.3.14), encoded by 1590_._605_._peg_._2284.
- UDP-N-acetylglucosamine <-> UDP-N-acetyl-D-galactosamine in the cytosol. UDP-N-acetyl-D-glucosamine 4-epimerase (EC 5.1.3.2, 5.1.3.7), encoded by 1590_._605_._peg_._1374 or 1590_._605_._peg_._349 or 1590_._605_._peg_._896.
- UDP-N-acetylglucosamine <-> UDP-N-acetyl-D-mannosamine in the cytosol. UDP-N-acetyl-D-glucosamine 2-epimerase (EC 5.1.3.14), encoded by 1590_._605_._peg_._2284.
- ATP + D-Galacturonate <-> ADP + H+ + D-Galacturonate 1-phosphate in the cytosol. ATP:D-galacturonate 1-phosphotransferase (EC 2.7.1.44), encoded by 1590_._605_._peg_._785.

Genes: 1590_._605_._peg_._453, 1590_._605_._peg_._2284, 1590_._605_._peg_._1374, 1590_._605_._peg_._349, 1590_._605_._peg_._896, 1590_._605_._peg_._982, 1590_._605_._peg_._1957, 1590_._605_._peg_._2665, 1590_._605_._peg_._1534, 1590_._605_._peg_._429, 1590_._605_._peg_._3315, 1590_._605_._peg_._2033, 1590_._605_._peg_._2034, 1590_._605_._peg_._3044, 1590_._605_._peg_._2014, 1590_._605_._peg_._785, 1590_._605_._peg_._3309, 1590_._605_._peg_._2742